Beta oxidation of odd-chain fatty acids (mitochondrial) in Homo sapiens
Subsystem of ecModel_batch (SysBioChalmers/EnzymeConstrained_humanModels), a genome-scale metabolic model of Homo sapiens. It holds 59 reactions and 11 genes.

1. HMR 3396
   (10Z)-heptadecenoyl-CoA + 7 CoA + 6 FAD + 7 H2O + 7 NAD+ -> 7 acetyl-CoA + 6 FADH2 + 7 H+ + 7 NADH + propanoyl-CoA  (mitochondria)

2. HMR 3397
   9-heptadecenoyl-CoA + 7 CoA + 6 FAD + 7 H2O + 7 NAD+ -> 7 acetyl-CoA + 6 FADH2 + 7 H+ + 7 NADH + propanoyl-CoA  (mitochondria)

3. (arm)
   FAD + heneicosanoyl-CoA -> pmet_HMR_3170  (mitochondria)
   Genes: ACADVL or ACADM or ACAD9

4. (No1)
   6.825e-06 prot_P49748 [extracellular] + pmet_HMR_3170 [mitochondria] -> (2E)-heneicosenoyl-CoA [mitochondria] + FADH2 [mitochondria]
   Genes: ACADVL

5. (No1)
   (2E)-heneicosenoyl-CoA [mitochondria] + H2O [mitochondria] + 4.9017e-08 prot_P30084 [extracellular] + 4.9017e-08 prot_P40939 [extracellular] + 4.9017e-08 prot_Q08426 [extracellular] -> 3-hydroxyheneicosanoyl-CoA [mitochondria]
   Genes: HADHA and EHHADH and ECHS1

6. (No1)
   3-hydroxyheneicosanoyl-CoA [mitochondria] + NAD+ [mitochondria] + 1.5288e-07 prot_P40939 [extracellular] + 1.5288e-07 prot_Q16836 [extracellular] + 1.5288e-07 prot_Q99714 [extracellular] -> 3-oxoheneicosanoyl-CoA [mitochondria] + H+ [mitochondria] + NADH [mitochondria]
   Genes: HSD17B10 and HADHA and HADH

7. (No1)
   3-oxoheneicosanoyl-CoA [mitochondria] + CoA [mitochondria] + 1.8769e-05 prot_P40939 [extracellular] + 1.8769e-05 prot_P42765 [extracellular] + 1.8769e-05 prot_P55084 [extracellular] -> acetyl-CoA [mitochondria] + nonadecanoyl-CoA [mitochondria]
   Genes: HADHA and HADHB and ACAA2

8. (arm)
   FAD + nonadecanoyl-CoA -> pmet_HMR_3174  (mitochondria)
   Genes: ACADVL or ACADM or ACAD9

9. (No1)
   6.825e-06 prot_P49748 [extracellular] + pmet_HMR_3174 [mitochondria] -> (2E)-nonadecenoyl-CoA [mitochondria] + FADH2 [mitochondria]
   Genes: ACADVL

10. (No1)
   (2E)-nonadecenoyl-CoA [mitochondria] + H2O [mitochondria] + 4.9017e-08 prot_P30084 [extracellular] + 4.9017e-08 prot_P40939 [extracellular] + 4.9017e-08 prot_Q08426 [extracellular] -> 3-hydroxynonadecanoyl-CoA [mitochondria]
   Genes: HADHA and EHHADH and ECHS1

11. (No1)
   3-hydroxynonadecanoyl-CoA [mitochondria] + NAD+ [mitochondria] + 1.5288e-07 prot_P40939 [extracellular] + 1.5288e-07 prot_Q16836 [extracellular] + 1.5288e-07 prot_Q99714 [extracellular] -> 3-oxononadecanoyl-CoA [mitochondria] + H+ [mitochondria] + NADH [mitochondria]
   Genes: HSD17B10 and HADHA and HADH

12. (No1)
   3-oxononadecanoyl-CoA [mitochondria] + CoA [mitochondria] + 1.8769e-05 prot_P40939 [extracellular] + 1.8769e-05 prot_P42765 [extracellular] + 1.8769e-05 prot_P55084 [extracellular] -> acetyl-CoA [mitochondria] + heptadecanoyl-CoA [mitochondria]
   Genes: HADHA and HADHB and ACAA2

13. (arm)
   FAD + heptadecanoyl-CoA -> pmet_HMR_3178  (mitochondria)
   Genes: ACADVL or ACADM or ACAD9

14. (No1)
   6.825e-06 prot_P49748 [extracellular] + pmet_HMR_3178 [mitochondria] -> (2E)-heptadecenoyl-CoA [mitochondria] + FADH2 [mitochondria]
   Genes: ACADVL

15. (No1)
   (2E)-heptadecenoyl-CoA [mitochondria] + H2O [mitochondria] + 4.9017e-08 prot_P30084 [extracellular] + 4.9017e-08 prot_P40939 [extracellular] + 4.9017e-08 prot_Q08426 [extracellular] -> 3-hydroxyheptadecanoyl-CoA [mitochondria]
   Genes: HADHA and EHHADH and ECHS1

16. (No1)
   3-hydroxyheptadecanoyl-CoA [mitochondria] + NAD+ [mitochondria] + 1.5288e-07 prot_P40939 [extracellular] + 1.5288e-07 prot_Q16836 [extracellular] + 1.5288e-07 prot_Q99714 [extracellular] -> 3-oxoheptadecanoyl-CoA [mitochondria] + H+ [mitochondria] + NADH [mitochondria]
   Genes: HSD17B10 and HADHA and HADH

17. (No1)
   3-oxoheptadecanoyl-CoA [mitochondria] + CoA [mitochondria] + 1.8769e-05 prot_P40939 [extracellular] + 1.8769e-05 prot_P42765 [extracellular] + 1.8769e-05 prot_P55084 [extracellular] -> acetyl-CoA [mitochondria] + pentadecanoyl-CoA [mitochondria]
   Genes: HADHA and HADHB and ACAA2

18. (arm)
   FAD + pentadecanoyl-CoA -> pmet_HMR_3182  (mitochondria)
   Genes: ACADVL or ACADM or ACAD9

19. (No1)
   6.825e-06 prot_P49748 [extracellular] + pmet_HMR_3182 [mitochondria] -> (2E)-pentadecenoyl-CoA [mitochondria] + FADH2 [mitochondria]
   Genes: ACADVL

20. (No1)
   (2E)-pentadecenoyl-CoA [mitochondria] + H2O [mitochondria] + 4.9017e-08 prot_P30084 [extracellular] + 4.9017e-08 prot_P40939 [extracellular] + 4.9017e-08 prot_Q08426 [extracellular] -> 3-hydroxypentadecanoyl-CoA [mitochondria]
   Genes: HADHA and EHHADH and ECHS1

21. (No1)
   3-hydroxypentadecanoyl-CoA [mitochondria] + NAD+ [mitochondria] + 1.5288e-07 prot_P40939 [extracellular] + 1.5288e-07 prot_Q16836 [extracellular] + 1.5288e-07 prot_Q99714 [extracellular] -> 3-oxopentadecanoyl-CoA [mitochondria] + H+ [mitochondria] + NADH [mitochondria]
   Genes: HSD17B10 and HADHA and HADH

22. (No1)
   3-oxopentadecanoyl-CoA [mitochondria] + CoA [mitochondria] + 1.8769e-05 prot_P40939 [extracellular] + 1.8769e-05 prot_P42765 [extracellular] + 1.8769e-05 prot_P55084 [extracellular] -> acetyl-CoA [mitochondria] + tridecanoyl-CoA [mitochondria]
   Genes: HADHA and HADHB and ACAA2

23. (arm)
   FAD + tridecanoyl-CoA -> pmet_HMR_3186  (mitochondria)
   Genes: ACADVL or ACADM or ACAD9

24. (No1)
   6.825e-06 prot_P49748 [extracellular] + pmet_HMR_3186 [mitochondria] -> (2E)-tridecenoyl-CoA [mitochondria] + FADH2 [mitochondria]
   Genes: ACADVL

25. (No1)
   (2E)-tridecenoyl-CoA [mitochondria] + H2O [mitochondria] + 4.9017e-08 prot_P30084 [extracellular] + 4.9017e-08 prot_P40939 [extracellular] + 4.9017e-08 prot_Q08426 [extracellular] -> 3-hydroxytridecanoyl-CoA [mitochondria]
   Genes: HADHA and EHHADH and ECHS1

26. (No1)
   3-hydroxytridecanoyl-CoA [mitochondria] + NAD+ [mitochondria] + 1.5288e-07 prot_P40939 [extracellular] + 1.5288e-07 prot_Q16836 [extracellular] + 1.5288e-07 prot_Q99714 [extracellular] -> 3-oxotridecanoyl-CoA [mitochondria] + H+ [mitochondria] + NADH [mitochondria]
   Genes: HSD17B10 and HADHA and HADH

27. (No1)
   3-oxotridecanoyl-CoA [mitochondria] + CoA [mitochondria] + 1.8769e-05 prot_P40939 [extracellular] + 1.8769e-05 prot_P42765 [extracellular] + 1.8769e-05 prot_P55084 [extracellular] -> acetyl-CoA [mitochondria] + undecanoyl-CoA [mitochondria]
   Genes: HADHA and HADHB and ACAA2

28. (arm)
   FAD + undecanoyl-CoA -> pmet_HMR_3190  (mitochondria)
   Genes: ACADM or ACAD9

29. (No1)
   1.4468e-05 prot_P11310 [extracellular] + pmet_HMR_3190 [mitochondria] -> (2E)-undecenoyl-CoA [mitochondria] + FADH2 [mitochondria]
   Genes: ACADM

30. (No1)
   (2E)-undecenoyl-CoA [mitochondria] + H2O [mitochondria] + 4.9017e-08 prot_P30084 [extracellular] + 4.9017e-08 prot_P40939 [extracellular] + 4.9017e-08 prot_Q08426 [extracellular] -> 3-hydroxyundecanoyl-CoA [mitochondria]
   Genes: HADHA and EHHADH and ECHS1

31. (No1)
   3-hydroxyundecanoyl-CoA [mitochondria] + NAD+ [mitochondria] + 1.5288e-07 prot_P40939 [extracellular] + 1.5288e-07 prot_Q16836 [extracellular] + 1.5288e-07 prot_Q99714 [extracellular] -> 3-oxoundecanoyl-CoA [mitochondria] + H+ [mitochondria] + NADH [mitochondria]
   Genes: HSD17B10 and HADHA and HADH

32. (No1)
   3-oxoundecanoyl-CoA [mitochondria] + CoA [mitochondria] + 1.8769e-05 prot_P40939 [extracellular] + 1.8769e-05 prot_P42765 [extracellular] + 1.8769e-05 prot_P55084 [extracellular] -> acetyl-CoA [mitochondria] + nonanoyl-CoA [mitochondria]
   Genes: HADHA and HADHB and ACAA2

33. (arm)
   FAD + nonanoyl-CoA -> pmet_HMR_3194  (mitochondria)
   Genes: ACADM or ACAD9

34. (No1)
   1.4468e-05 prot_P11310 [extracellular] + pmet_HMR_3194 [mitochondria] -> (2E)-nonenoyl-CoA [mitochondria] + FADH2 [mitochondria]
   Genes: ACADM

35. (No1)
   (2E)-nonenoyl-CoA [mitochondria] + H2O [mitochondria] + 4.9017e-08 prot_P30084 [extracellular] + 4.9017e-08 prot_P40939 [extracellular] + 4.9017e-08 prot_Q08426 [extracellular] -> 3-hydroxynonanoyl-CoA [mitochondria]
   Genes: HADHA and EHHADH and ECHS1

36. (No1)
   3-hydroxynonanoyl-CoA [mitochondria] + NAD+ [mitochondria] + 1.5288e-07 prot_P40939 [extracellular] + 1.5288e-07 prot_Q16836 [extracellular] + 1.5288e-07 prot_Q99714 [extracellular] -> 3-oxononanoyl-CoA [mitochondria] + H+ [mitochondria] + NADH [mitochondria]
   Genes: HSD17B10 and HADHA and HADH

37. (No1)
   3-oxononanoyl-CoA [mitochondria] + CoA [mitochondria] + 1.8769e-05 prot_P40939 [extracellular] + 1.8769e-05 prot_P42765 [extracellular] + 1.8769e-05 prot_P55084 [extracellular] -> acetyl-CoA [mitochondria] + heptanoyl-CoA [mitochondria]
   Genes: HADHA and HADHB and ACAA2

38. (arm)
   FAD + heptanoyl-CoA -> pmet_HMR_3198  (mitochondria)
   Genes: ACADM or ACAD9

39. (No1)
   1.4468e-05 prot_P11310 [extracellular] + pmet_HMR_3198 [mitochondria] -> (2E)-heptenoyl-CoA [mitochondria] + FADH2 [mitochondria]
   Genes: ACADM

40. (No1)
   (2E)-heptenoyl-CoA [mitochondria] + H2O [mitochondria] + 4.9017e-08 prot_P30084 [extracellular] + 4.9017e-08 prot_P40939 [extracellular] + 4.9017e-08 prot_Q08426 [extracellular] -> 3-hydroxyheptanoyl-CoA [mitochondria]
   Genes: HADHA and EHHADH and ECHS1

41. (No1)
   3-hydroxyheptanoyl-CoA [mitochondria] + NAD+ [mitochondria] + 1.5288e-07 prot_P40939 [extracellular] + 1.5288e-07 prot_Q16836 [extracellular] + 1.5288e-07 prot_Q99714 [extracellular] -> 3-oxoheptanoyl-CoA [mitochondria] + H+ [mitochondria] + NADH [mitochondria]
   Genes: HSD17B10 and HADHA and HADH

42. (No1)
   3-oxoheptanoyl-CoA [mitochondria] + CoA [mitochondria] + 1.8769e-05 prot_P40939 [extracellular] + 1.8769e-05 prot_P42765 [extracellular] + 1.8769e-05 prot_P55084 [extracellular] -> acetyl-CoA [mitochondria] + pentanoyl-CoA [mitochondria]
   Genes: HADHA and HADHB and ACAA2

43. (No1)
   FAD [mitochondria] + pentanoyl-CoA [mitochondria] + 1.1338e-05 prot_P45954 [extracellular] -> (2E)-pentenoyl-CoA [mitochondria] + FADH2 [mitochondria]
   Genes: ACADSB

44. (No1)
   (2E)-pentenoyl-CoA [mitochondria] + H2O [mitochondria] + 4.9017e-08 prot_P30084 [extracellular] + 4.9017e-08 prot_P40939 [extracellular] + 4.9017e-08 prot_Q08426 [extracellular] -> 3-hydroxypentanoyl-CoA [mitochondria]
   Genes: HADHA and EHHADH and ECHS1

45. (No1)
   3-hydroxypentanoyl-CoA [mitochondria] + NAD+ [mitochondria] + 1.5288e-07 prot_P40939 [extracellular] + 1.5288e-07 prot_Q16836 [extracellular] + 1.5288e-07 prot_Q99714 [extracellular] -> 3-oxopentanoyl-CoA [mitochondria] + H+ [mitochondria] + NADH [mitochondria]
   Genes: HSD17B10 and HADHA and HADH

46. (No1)
   3-oxopentanoyl-CoA [mitochondria] + CoA [mitochondria] + 1.8769e-05 prot_P40939 [extracellular] + 1.8769e-05 prot_P42765 [extracellular] + 1.8769e-05 prot_P55084 [extracellular] -> acetyl-CoA [mitochondria] + propanoyl-CoA [mitochondria]
   Genes: HADHA and HADHB and ACAA2

47. (No2)
   2.8637e-08 prot_Q9H845 [extracellular] + pmet_HMR_3198 [mitochondria] -> (2E)-heptenoyl-CoA [mitochondria] + FADH2 [mitochondria]
   Genes: ACAD9

48. (No2)
   2.8637e-08 prot_Q9H845 [extracellular] + pmet_HMR_3194 [mitochondria] -> (2E)-nonenoyl-CoA [mitochondria] + FADH2 [mitochondria]
   Genes: ACAD9

49. (No2)
   2.8637e-08 prot_Q9H845 [extracellular] + pmet_HMR_3190 [mitochondria] -> (2E)-undecenoyl-CoA [mitochondria] + FADH2 [mitochondria]
   Genes: ACAD9

50. (No2)
   1.4468e-05 prot_P11310 [extracellular] + pmet_HMR_3186 [mitochondria] -> (2E)-tridecenoyl-CoA [mitochondria] + FADH2 [mitochondria]
   Genes: ACADM

51. (No3)
   2.8637e-08 prot_Q9H845 [extracellular] + pmet_HMR_3186 [mitochondria] -> (2E)-tridecenoyl-CoA [mitochondria] + FADH2 [mitochondria]
   Genes: ACAD9

52. (No2)
   1.4468e-05 prot_P11310 [extracellular] + pmet_HMR_3182 [mitochondria] -> (2E)-pentadecenoyl-CoA [mitochondria] + FADH2 [mitochondria]
   Genes: ACADM

53. (No3)
   2.8637e-08 prot_Q9H845 [extracellular] + pmet_HMR_3182 [mitochondria] -> (2E)-pentadecenoyl-CoA [mitochondria] + FADH2 [mitochondria]
   Genes: ACAD9

54. (No2)
   1.4468e-05 prot_P11310 [extracellular] + pmet_HMR_3178 [mitochondria] -> (2E)-heptadecenoyl-CoA [mitochondria] + FADH2 [mitochondria]
   Genes: ACADM

55. (No3)
   2.8637e-08 prot_Q9H845 [extracellular] + pmet_HMR_3178 [mitochondria] -> (2E)-heptadecenoyl-CoA [mitochondria] + FADH2 [mitochondria]
   Genes: ACAD9

56. (No2)
   1.4468e-05 prot_P11310 [extracellular] + pmet_HMR_3174 [mitochondria] -> (2E)-nonadecenoyl-CoA [mitochondria] + FADH2 [mitochondria]
   Genes: ACADM

57. (No3)
   2.8637e-08 prot_Q9H845 [extracellular] + pmet_HMR_3174 [mitochondria] -> (2E)-nonadecenoyl-CoA [mitochondria] + FADH2 [mitochondria]
   Genes: ACAD9

58. (No2)
   1.4468e-05 prot_P11310 [extracellular] + pmet_HMR_3170 [mitochondria] -> (2E)-heneicosenoyl-CoA [mitochondria] + FADH2 [mitochondria]
   Genes: ACADM

59. (No3)
   2.8637e-08 prot_Q9H845 [extracellular] + pmet_HMR_3170 [mitochondria] -> (2E)-heneicosenoyl-CoA [mitochondria] + FADH2 [mitochondria]
   Genes: ACAD9

Genes: ACADVL, ACADM, ACAD9, HADHA, EHHADH, ECHS1, HSD17B10, HADH, HADHB, ACAA2, ACADSB